modelKMX_EST (edkerk/pcSecYeastSpecies): Reactions with no subsystem (part 72 of 107)
Organism: an organism or community that the file does not name
17129 reactions and 738 genes.

reaction | equation | compartment | EC | gene rule | PMID
r_KLMA_20580_peptide_translation | 1173 ATP + 2346 H2O + 1173 GTP + 57 Val-tRNA(Val) + 36 Ile-tRNA(Ile) + 77 Leu-tRNA(Leu) + 10 Trp-tRNA(Trp) + 20 Met-tRNA(Met) + 8 Cys-tRNA(Cys) + 7 His-tRNA(His) + 24 Tyr-tRNA(Tyr) + 45 Ala-tRNA(Ala) + 25 Asn-tRNA(Asn) + 14 Gln-tRNA(Gln) + 40 Gly-tRNA(Gly) + 13 Lys-tRNA(Lys) + 22 Phe-tRNA(Phe) + 25 Pro-tRNA(Pro) + 55 Ser-tRNA(Ser) + 38 Thr-tRNA(Thr) + 20 Asp-tRNA(Asp) + 30 s_0428 + 20 s_0748 -> 2346 H+ + 1173 ADP + 2346 phosphate + 1173 GDP + 57 tRNA(Val), cytoplasmic + 36 tRNA(Ile), cytoplasmic + 77 tRNA(Leu), cytoplasmic + 10 tRNA(Trp), cytoplasmic + 20 tRNA(Met), cytoplasmic + 8 tRNA(Cys), cytoplasmic + 7 tRNA(His), cytoplasmic + 24 tRNA(Tyr), cytoplasmic + 45 tRNA(Ala), cytoplasmic + 25 tRNA(Asn), cytoplasmic + 14 tRNA(Gln), cytoplasmic + 40 tRNA(Gly), cytoplasmic + 13 tRNA(Lys), cytoplasmic + 22 tRNA(Phe), cytoplasmic + 25 tRNA(Pro), cytoplasmic + 55 tRNA(Ser), cytoplasmic + 38 tRNA(Thr), cytoplasmic + 20 tRNA(Asp), cytoplasmic + KLMA 20580 peptide + 30 s_1583 + 20 s_1591 | cytoplasm | - | - | -
r_KLMA_20586_peptide_translation | 605 ATP + 1210 H2O + 605 GTP + 13 Val-tRNA(Val) + 12 Ile-tRNA(Ile) + 33 Leu-tRNA(Leu) + 8 Trp-tRNA(Trp) + 13 Met-tRNA(Met) + 9 Cys-tRNA(Cys) + 4 His-tRNA(His) + 13 Tyr-tRNA(Tyr) + 19 Ala-tRNA(Ala) + 15 Asn-tRNA(Asn) + 7 Gln-tRNA(Gln) + 27 Gly-tRNA(Gly) + 17 Lys-tRNA(Lys) + 19 Phe-tRNA(Phe) + 11 Pro-tRNA(Pro) + 21 Ser-tRNA(Ser) + 22 Thr-tRNA(Thr) + 13 Asp-tRNA(Asp) + 9 s_0428 + 17 s_0748 -> 1210 H+ + 605 ADP + 1210 phosphate + 605 GDP + 13 tRNA(Val), cytoplasmic + 12 tRNA(Ile), cytoplasmic + 33 tRNA(Leu), cytoplasmic + 8 tRNA(Trp), cytoplasmic + 13 tRNA(Met), cytoplasmic + 9 tRNA(Cys), cytoplasmic + 4 tRNA(His), cytoplasmic + 13 tRNA(Tyr), cytoplasmic + 19 tRNA(Ala), cytoplasmic + 15 tRNA(Asn), cytoplasmic + 7 tRNA(Gln), cytoplasmic + 27 tRNA(Gly), cytoplasmic + 17 tRNA(Lys), cytoplasmic + 19 tRNA(Phe), cytoplasmic + 11 tRNA(Pro), cytoplasmic + 21 tRNA(Ser), cytoplasmic + 22 tRNA(Thr), cytoplasmic + 13 tRNA(Asp), cytoplasmic + KLMA 20586 peptide + 9 s_1583 + 17 s_1591 | cytoplasm | - | - | -
r_KLMA_20587_peptide_translation | 543 ATP + 1086 H2O + 543 GTP + 15 Val-tRNA(Val) + 12 Ile-tRNA(Ile) + 30 Leu-tRNA(Leu) + 4 Trp-tRNA(Trp) + 9 Met-tRNA(Met) + 7 Cys-tRNA(Cys) + 7 His-tRNA(His) + 11 Tyr-tRNA(Tyr) + 18 Ala-tRNA(Ala) + 16 Asn-tRNA(Asn) + 6 Gln-tRNA(Gln) + 27 Gly-tRNA(Gly) + 7 Lys-tRNA(Lys) + 26 Phe-tRNA(Phe) + 13 Pro-tRNA(Pro) + 18 Ser-tRNA(Ser) + 22 Thr-tRNA(Thr) + 9 Asp-tRNA(Asp) + 6 s_0428 + 8 s_0748 -> 1086 H+ + 543 ADP + 1086 phosphate + 543 GDP + 15 tRNA(Val), cytoplasmic + 12 tRNA(Ile), cytoplasmic + 30 tRNA(Leu), cytoplasmic + 4 tRNA(Trp), cytoplasmic + 9 tRNA(Met), cytoplasmic + 7 tRNA(Cys), cytoplasmic + 7 tRNA(His), cytoplasmic + 11 tRNA(Tyr), cytoplasmic + 18 tRNA(Ala), cytoplasmic + 16 tRNA(Asn), cytoplasmic + 6 tRNA(Gln), cytoplasmic + 27 tRNA(Gly), cytoplasmic + 7 tRNA(Lys), cytoplasmic + 26 tRNA(Phe), cytoplasmic + 13 tRNA(Pro), cytoplasmic + 18 tRNA(Ser), cytoplasmic + 22 tRNA(Thr), cytoplasmic + 9 tRNA(Asp), cytoplasmic + KLMA 20587 peptide + 6 s_1583 + 8 s_1591 | cytoplasm | - | - | -
r_KLMA_20592_peptide_translation | 703 ATP + 1406 H2O + 703 GTP + 24 Val-tRNA(Val) + 25 Ile-tRNA(Ile) + 39 Leu-tRNA(Leu) + 7 Trp-tRNA(Trp) + 13 Met-tRNA(Met) + Cys-tRNA(Cys) + 5 His-tRNA(His) + 15 Tyr-tRNA(Tyr) + 30 Ala-tRNA(Ala) + 18 Asn-tRNA(Asn) + 10 Gln-tRNA(Gln) + 22 Gly-tRNA(Gly) + 34 Lys-tRNA(Lys) + 10 Phe-tRNA(Phe) + 10 Pro-tRNA(Pro) + 27 Ser-tRNA(Ser) + 30 Thr-tRNA(Thr) + 6 Asp-tRNA(Asp) + 7 s_0428 + 18 s_0748 -> 1406 H+ + 703 ADP + 1406 phosphate + 703 GDP + 24 tRNA(Val), cytoplasmic + 25 tRNA(Ile), cytoplasmic + 39 tRNA(Leu), cytoplasmic + 7 tRNA(Trp), cytoplasmic + 13 tRNA(Met), cytoplasmic + tRNA(Cys), cytoplasmic + 5 tRNA(His), cytoplasmic + 15 tRNA(Tyr), cytoplasmic + 30 tRNA(Ala), cytoplasmic + 18 tRNA(Asn), cytoplasmic + 10 tRNA(Gln), cytoplasmic + 22 tRNA(Gly), cytoplasmic + 34 tRNA(Lys), cytoplasmic + 10 tRNA(Phe), cytoplasmic + 10 tRNA(Pro), cytoplasmic + 27 tRNA(Ser), cytoplasmic + 30 tRNA(Thr), cytoplasmic + 6 tRNA(Asp), cytoplasmic + KLMA 20592 peptide + 7 s_1583 + 18 s_1591 | cytoplasm | - | - | -
r_KLMA_20597_peptide_translation | 1263 ATP + 2526 H2O + 1263 GTP + 52 Val-tRNA(Val) + 41 Ile-tRNA(Ile) + 50 Leu-tRNA(Leu) + 5 Trp-tRNA(Trp) + 19 Met-tRNA(Met) + 7 Cys-tRNA(Cys) + 13 His-tRNA(His) + 27 Tyr-tRNA(Tyr) + 41 Ala-tRNA(Ala) + 39 Asn-tRNA(Asn) + 12 Gln-tRNA(Gln) + 37 Gly-tRNA(Gly) + 48 Lys-tRNA(Lys) + 31 Phe-tRNA(Phe) + 30 Pro-tRNA(Pro) + 46 Ser-tRNA(Ser) + 29 Thr-tRNA(Thr) + 39 Asp-tRNA(Asp) + 19 s_0428 + 46 s_0748 -> 2526 H+ + 1263 ADP + 2526 phosphate + 1263 GDP + 52 tRNA(Val), cytoplasmic + 41 tRNA(Ile), cytoplasmic + 50 tRNA(Leu), cytoplasmic + 5 tRNA(Trp), cytoplasmic + 19 tRNA(Met), cytoplasmic + 7 tRNA(Cys), cytoplasmic + 13 tRNA(His), cytoplasmic + 27 tRNA(Tyr), cytoplasmic + 41 tRNA(Ala), cytoplasmic + 39 tRNA(Asn), cytoplasmic + 12 tRNA(Gln), cytoplasmic + 37 tRNA(Gly), cytoplasmic + 48 tRNA(Lys), cytoplasmic + 31 tRNA(Phe), cytoplasmic + 30 tRNA(Pro), cytoplasmic + 46 tRNA(Ser), cytoplasmic + 29 tRNA(Thr), cytoplasmic + 39 tRNA(Asp), cytoplasmic + KLMA 20597 peptide + 19 s_1583 + 46 s_1591 | cytoplasm | - | - | -
r_KLMA_20598_peptide_translation | 1141 ATP + 2282 H2O + 1141 GTP + 47 Val-tRNA(Val) + 45 Ile-tRNA(Ile) + 45 Leu-tRNA(Leu) + Trp-tRNA(Trp) + 19 Met-tRNA(Met) + 8 Cys-tRNA(Cys) + 14 His-tRNA(His) + 18 Tyr-tRNA(Tyr) + 49 Ala-tRNA(Ala) + 30 Asn-tRNA(Asn) + 17 Gln-tRNA(Gln) + 35 Gly-tRNA(Gly) + 40 Lys-tRNA(Lys) + 17 Phe-tRNA(Phe) + 31 Pro-tRNA(Pro) + 45 Ser-tRNA(Ser) + 25 Thr-tRNA(Thr) + 24 Asp-tRNA(Asp) + 20 s_0428 + 40 s_0748 -> 2282 H+ + 1141 ADP + 2282 phosphate + 1141 GDP + 47 tRNA(Val), cytoplasmic + 45 tRNA(Ile), cytoplasmic + 45 tRNA(Leu), cytoplasmic + tRNA(Trp), cytoplasmic + 19 tRNA(Met), cytoplasmic + 8 tRNA(Cys), cytoplasmic + 14 tRNA(His), cytoplasmic + 18 tRNA(Tyr), cytoplasmic + 49 tRNA(Ala), cytoplasmic + 30 tRNA(Asn), cytoplasmic + 17 tRNA(Gln), cytoplasmic + 35 tRNA(Gly), cytoplasmic + 40 tRNA(Lys), cytoplasmic + 17 tRNA(Phe), cytoplasmic + 31 tRNA(Pro), cytoplasmic + 45 tRNA(Ser), cytoplasmic + 25 tRNA(Thr), cytoplasmic + 24 tRNA(Asp), cytoplasmic + KLMA 20598 peptide + 20 s_1583 + 40 s_1591 | cytoplasm | - | - | -
r_KLMA_20600_peptide_translation | 1095 ATP + 2190 H2O + 1095 GTP + 34 Val-tRNA(Val) + 46 Ile-tRNA(Ile) + 50 Leu-tRNA(Leu) + 14 Trp-tRNA(Trp) + 18 Met-tRNA(Met) + 14 Cys-tRNA(Cys) + 13 His-tRNA(His) + 17 Tyr-tRNA(Tyr) + 30 Ala-tRNA(Ala) + 27 Asn-tRNA(Asn) + 13 Gln-tRNA(Gln) + 29 Gly-tRNA(Gly) + 31 Lys-tRNA(Lys) + 24 Phe-tRNA(Phe) + 27 Pro-tRNA(Pro) + 36 Ser-tRNA(Ser) + 32 Thr-tRNA(Thr) + 27 Asp-tRNA(Asp) + 32 s_0428 + 33 s_0748 -> 2190 H+ + 1095 ADP + 2190 phosphate + 1095 GDP + 34 tRNA(Val), cytoplasmic + 46 tRNA(Ile), cytoplasmic + 50 tRNA(Leu), cytoplasmic + 14 tRNA(Trp), cytoplasmic + 18 tRNA(Met), cytoplasmic + 14 tRNA(Cys), cytoplasmic + 13 tRNA(His), cytoplasmic + 17 tRNA(Tyr), cytoplasmic + 30 tRNA(Ala), cytoplasmic + 27 tRNA(Asn), cytoplasmic + 13 tRNA(Gln), cytoplasmic + 29 tRNA(Gly), cytoplasmic + 31 tRNA(Lys), cytoplasmic + 24 tRNA(Phe), cytoplasmic + 27 tRNA(Pro), cytoplasmic + 36 tRNA(Ser), cytoplasmic + 32 tRNA(Thr), cytoplasmic + 27 tRNA(Asp), cytoplasmic + KLMA 20600 peptide + 32 s_1583 + 33 s_1591 | cytoplasm | - | - | -
r_KLMA_20604_peptide_translation | 485 ATP + 970 H2O + 485 GTP + 19 Val-tRNA(Val) + 9 Ile-tRNA(Ile) + 22 Leu-tRNA(Leu) + 4 Trp-tRNA(Trp) + 6 Met-tRNA(Met) + 2 Cys-tRNA(Cys) + 6 His-tRNA(His) + 10 Tyr-tRNA(Tyr) + 19 Ala-tRNA(Ala) + 14 Asn-tRNA(Asn) + 8 Gln-tRNA(Gln) + 14 Gly-tRNA(Gly) + 23 Lys-tRNA(Lys) + 17 Phe-tRNA(Phe) + 9 Pro-tRNA(Pro) + 14 Ser-tRNA(Ser) + 7 Thr-tRNA(Thr) + 12 Asp-tRNA(Asp) + 6 s_0428 + 21 s_0748 -> 970 H+ + 485 ADP + 970 phosphate + 485 GDP + 19 tRNA(Val), cytoplasmic + 9 tRNA(Ile), cytoplasmic + 22 tRNA(Leu), cytoplasmic + 4 tRNA(Trp), cytoplasmic + 6 tRNA(Met), cytoplasmic + 2 tRNA(Cys), cytoplasmic + 6 tRNA(His), cytoplasmic + 10 tRNA(Tyr), cytoplasmic + 19 tRNA(Ala), cytoplasmic + 14 tRNA(Asn), cytoplasmic + 8 tRNA(Gln), cytoplasmic + 14 tRNA(Gly), cytoplasmic + 23 tRNA(Lys), cytoplasmic + 17 tRNA(Phe), cytoplasmic + 9 tRNA(Pro), cytoplasmic + 14 tRNA(Ser), cytoplasmic + 7 tRNA(Thr), cytoplasmic + 12 tRNA(Asp), cytoplasmic + KLMA 20604 peptide + 6 s_1583 + 21 s_1591 | cytoplasm | - | - | -
r_KLMA_20608_peptide_translation | 567 ATP + 1134 H2O + 567 GTP + 17 Val-tRNA(Val) + 16 Ile-tRNA(Ile) + 32 Leu-tRNA(Leu) + 4 Trp-tRNA(Trp) + 9 Met-tRNA(Met) + 2 Cys-tRNA(Cys) + 14 His-tRNA(His) + 9 Tyr-tRNA(Tyr) + 23 Ala-tRNA(Ala) + 14 Asn-tRNA(Asn) + 13 Gln-tRNA(Gln) + 13 Gly-tRNA(Gly) + 18 Lys-tRNA(Lys) + 8 Phe-tRNA(Phe) + 16 Pro-tRNA(Pro) + 15 Ser-tRNA(Ser) + 15 Thr-tRNA(Thr) + 11 Asp-tRNA(Asp) + 14 s_0428 + 20 s_0748 -> 1134 H+ + 567 ADP + 1134 phosphate + 567 GDP + 17 tRNA(Val), cytoplasmic + 16 tRNA(Ile), cytoplasmic + 32 tRNA(Leu), cytoplasmic + 4 tRNA(Trp), cytoplasmic + 9 tRNA(Met), cytoplasmic + 2 tRNA(Cys), cytoplasmic + 14 tRNA(His), cytoplasmic + 9 tRNA(Tyr), cytoplasmic + 23 tRNA(Ala), cytoplasmic + 14 tRNA(Asn), cytoplasmic + 13 tRNA(Gln), cytoplasmic + 13 tRNA(Gly), cytoplasmic + 18 tRNA(Lys), cytoplasmic + 8 tRNA(Phe), cytoplasmic + 16 tRNA(Pro), cytoplasmic + 15 tRNA(Ser), cytoplasmic + 15 tRNA(Thr), cytoplasmic + 11 tRNA(Asp), cytoplasmic + KLMA 20608 peptide + 14 s_1583 + 20 s_1591 | cytoplasm | - | - | -
r_KLMA_20612_peptide_translation | 963 ATP + 1926 H2O + 963 GTP + 25 Val-tRNA(Val) + 31 Ile-tRNA(Ile) + 27 Leu-tRNA(Leu) + 11 Trp-tRNA(Trp) + 18 Met-tRNA(Met) + 5 Cys-tRNA(Cys) + 12 His-tRNA(His) + 25 Tyr-tRNA(Tyr) + 25 Ala-tRNA(Ala) + 29 Asn-tRNA(Asn) + 9 Gln-tRNA(Gln) + 31 Gly-tRNA(Gly) + 41 Lys-tRNA(Lys) + 27 Phe-tRNA(Phe) + 24 Pro-tRNA(Pro) + 38 Ser-tRNA(Ser) + 23 Thr-tRNA(Thr) + 33 Asp-tRNA(Asp) + 17 s_0428 + 30 s_0748 -> 1926 H+ + 963 ADP + 1926 phosphate + 963 GDP + 25 tRNA(Val), cytoplasmic + 31 tRNA(Ile), cytoplasmic + 27 tRNA(Leu), cytoplasmic + 11 tRNA(Trp), cytoplasmic + 18 tRNA(Met), cytoplasmic + 5 tRNA(Cys), cytoplasmic + 12 tRNA(His), cytoplasmic + 25 tRNA(Tyr), cytoplasmic + 25 tRNA(Ala), cytoplasmic + 29 tRNA(Asn), cytoplasmic + 9 tRNA(Gln), cytoplasmic + 31 tRNA(Gly), cytoplasmic + 41 tRNA(Lys), cytoplasmic + 27 tRNA(Phe), cytoplasmic + 24 tRNA(Pro), cytoplasmic + 38 tRNA(Ser), cytoplasmic + 23 tRNA(Thr), cytoplasmic + 33 tRNA(Asp), cytoplasmic + KLMA 20612 peptide + 17 s_1583 + 30 s_1591 | cytoplasm | - | - | -
r_KLMA_20619_peptide_translation | 619 ATP + 1238 H2O + 619 GTP + 21 Val-tRNA(Val) + 22 Ile-tRNA(Ile) + 29 Leu-tRNA(Leu) + 7 Trp-tRNA(Trp) + 5 Met-tRNA(Met) + Cys-tRNA(Cys) + 5 His-tRNA(His) + 12 Tyr-tRNA(Tyr) + 16 Ala-tRNA(Ala) + 17 Asn-tRNA(Asn) + 9 Gln-tRNA(Gln) + 24 Gly-tRNA(Gly) + 21 Lys-tRNA(Lys) + 10 Phe-tRNA(Phe) + 22 Pro-tRNA(Pro) + 17 Ser-tRNA(Ser) + 22 Thr-tRNA(Thr) + 15 Asp-tRNA(Asp) + 13 s_0428 + 21 s_0748 -> 1238 H+ + 619 ADP + 1238 phosphate + 619 GDP + 21 tRNA(Val), cytoplasmic + 22 tRNA(Ile), cytoplasmic + 29 tRNA(Leu), cytoplasmic + 7 tRNA(Trp), cytoplasmic + 5 tRNA(Met), cytoplasmic + tRNA(Cys), cytoplasmic + 5 tRNA(His), cytoplasmic + 12 tRNA(Tyr), cytoplasmic + 16 tRNA(Ala), cytoplasmic + 17 tRNA(Asn), cytoplasmic + 9 tRNA(Gln), cytoplasmic + 24 tRNA(Gly), cytoplasmic + 21 tRNA(Lys), cytoplasmic + 10 tRNA(Phe), cytoplasmic + 22 tRNA(Pro), cytoplasmic + 17 tRNA(Ser), cytoplasmic + 22 tRNA(Thr), cytoplasmic + 15 tRNA(Asp), cytoplasmic + KLMA 20619 peptide + 13 s_1583 + 21 s_1591 | cytoplasm | - | - | -
r_KLMA_20626_peptide_translation | 299 ATP + 598 H2O + 299 GTP + 8 Val-tRNA(Val) + 13 Ile-tRNA(Ile) + 17 Leu-tRNA(Leu) + Trp-tRNA(Trp) + 8 Met-tRNA(Met) + 4 His-tRNA(His) + 6 Tyr-tRNA(Tyr) + 12 Ala-tRNA(Ala) + 5 Asn-tRNA(Asn) + 7 Gln-tRNA(Gln) + 9 Gly-tRNA(Gly) + 9 Lys-tRNA(Lys) + 2 Phe-tRNA(Phe) + 8 Pro-tRNA(Pro) + 9 Ser-tRNA(Ser) + 4 Thr-tRNA(Thr) + 7 Asp-tRNA(Asp) + 12 s_0428 + 8 s_0748 -> 598 H+ + 299 ADP + 598 phosphate + 299 GDP + 8 tRNA(Val), cytoplasmic + 13 tRNA(Ile), cytoplasmic + 17 tRNA(Leu), cytoplasmic + tRNA(Trp), cytoplasmic + 8 tRNA(Met), cytoplasmic + 4 tRNA(His), cytoplasmic + 6 tRNA(Tyr), cytoplasmic + 12 tRNA(Ala), cytoplasmic + 5 tRNA(Asn), cytoplasmic + 7 tRNA(Gln), cytoplasmic + 9 tRNA(Gly), cytoplasmic + 9 tRNA(Lys), cytoplasmic + 2 tRNA(Phe), cytoplasmic + 8 tRNA(Pro), cytoplasmic + 9 tRNA(Ser), cytoplasmic + 4 tRNA(Thr), cytoplasmic + 7 tRNA(Asp), cytoplasmic + KLMA 20626 peptide + 12 s_1583 + 8 s_1591 | cytoplasm | - | - | -
r_KLMA_20629_peptide_translation | 333 ATP + 666 H2O + 333 GTP + 13 Val-tRNA(Val) + 14 Ile-tRNA(Ile) + 15 Leu-tRNA(Leu) + 2 Trp-tRNA(Trp) + 6 Met-tRNA(Met) + Cys-tRNA(Cys) + 5 His-tRNA(His) + 3 Tyr-tRNA(Tyr) + 14 Ala-tRNA(Ala) + 6 Asn-tRNA(Asn) + 6 Gln-tRNA(Gln) + 16 Gly-tRNA(Gly) + 12 Lys-tRNA(Lys) + 5 Phe-tRNA(Phe) + 6 Pro-tRNA(Pro) + 9 Ser-tRNA(Ser) + 7 Thr-tRNA(Thr) + 9 Asp-tRNA(Asp) + 5 s_0428 + 12 s_0748 -> 666 H+ + 333 ADP + 666 phosphate + 333 GDP + 13 tRNA(Val), cytoplasmic + 14 tRNA(Ile), cytoplasmic + 15 tRNA(Leu), cytoplasmic + 2 tRNA(Trp), cytoplasmic + 6 tRNA(Met), cytoplasmic + tRNA(Cys), cytoplasmic + 5 tRNA(His), cytoplasmic + 3 tRNA(Tyr), cytoplasmic + 14 tRNA(Ala), cytoplasmic + 6 tRNA(Asn), cytoplasmic + 6 tRNA(Gln), cytoplasmic + 16 tRNA(Gly), cytoplasmic + 12 tRNA(Lys), cytoplasmic + 5 tRNA(Phe), cytoplasmic + 6 tRNA(Pro), cytoplasmic + 9 tRNA(Ser), cytoplasmic + 7 tRNA(Thr), cytoplasmic + 9 tRNA(Asp), cytoplasmic + KLMA 20629 peptide + 5 s_1583 + 12 s_1591 | cytoplasm | - | - | -
r_KLMA_20637_peptide_translation | 653 ATP + 1306 H2O + 653 GTP + 24 Val-tRNA(Val) + 22 Ile-tRNA(Ile) + 34 Leu-tRNA(Leu) + 2 Trp-tRNA(Trp) + 7 Met-tRNA(Met) + 11 Cys-tRNA(Cys) + 9 His-tRNA(His) + 13 Tyr-tRNA(Tyr) + 19 Ala-tRNA(Ala) + 10 Asn-tRNA(Asn) + 6 Gln-tRNA(Gln) + 28 Gly-tRNA(Gly) + 24 Lys-tRNA(Lys) + 7 Phe-tRNA(Phe) + 12 Pro-tRNA(Pro) + 32 Ser-tRNA(Ser) + 20 Thr-tRNA(Thr) + 17 Asp-tRNA(Asp) + 8 s_0428 + 21 s_0748 -> 1306 H+ + 653 ADP + 1306 phosphate + 653 GDP + 24 tRNA(Val), cytoplasmic + 22 tRNA(Ile), cytoplasmic + 34 tRNA(Leu), cytoplasmic + 2 tRNA(Trp), cytoplasmic + 7 tRNA(Met), cytoplasmic + 11 tRNA(Cys), cytoplasmic + 9 tRNA(His), cytoplasmic + 13 tRNA(Tyr), cytoplasmic + 19 tRNA(Ala), cytoplasmic + 10 tRNA(Asn), cytoplasmic + 6 tRNA(Gln), cytoplasmic + 28 tRNA(Gly), cytoplasmic + 24 tRNA(Lys), cytoplasmic + 7 tRNA(Phe), cytoplasmic + 12 tRNA(Pro), cytoplasmic + 32 tRNA(Ser), cytoplasmic + 20 tRNA(Thr), cytoplasmic + 17 tRNA(Asp), cytoplasmic + KLMA 20637 peptide + 8 s_1583 + 21 s_1591 | cytoplasm | - | - | -
r_KLMA_20638_peptide_translation | 1145 ATP + 2290 H2O + 1145 GTP + 39 Val-tRNA(Val) + 36 Ile-tRNA(Ile) + 75 Leu-tRNA(Leu) + 10 Trp-tRNA(Trp) + 17 Met-tRNA(Met) + 9 Cys-tRNA(Cys) + 9 His-tRNA(His) + 18 Tyr-tRNA(Tyr) + 46 Ala-tRNA(Ala) + 22 Asn-tRNA(Asn) + 10 Gln-tRNA(Gln) + 49 Gly-tRNA(Gly) + 21 Lys-tRNA(Lys) + 37 Phe-tRNA(Phe) + 20 Pro-tRNA(Pro) + 48 Ser-tRNA(Ser) + 34 Thr-tRNA(Thr) + 15 Asp-tRNA(Asp) + 27 s_0428 + 30 s_0748 -> 2290 H+ + 1145 ADP + 2290 phosphate + 1145 GDP + 39 tRNA(Val), cytoplasmic + 36 tRNA(Ile), cytoplasmic + 75 tRNA(Leu), cytoplasmic + 10 tRNA(Trp), cytoplasmic + 17 tRNA(Met), cytoplasmic + 9 tRNA(Cys), cytoplasmic + 9 tRNA(His), cytoplasmic + 18 tRNA(Tyr), cytoplasmic + 46 tRNA(Ala), cytoplasmic + 22 tRNA(Asn), cytoplasmic + 10 tRNA(Gln), cytoplasmic + 49 tRNA(Gly), cytoplasmic + 21 tRNA(Lys), cytoplasmic + 37 tRNA(Phe), cytoplasmic + 20 tRNA(Pro), cytoplasmic + 48 tRNA(Ser), cytoplasmic + 34 tRNA(Thr), cytoplasmic + 15 tRNA(Asp), cytoplasmic + KLMA 20638 peptide + 27 s_1583 + 30 s_1591 | cytoplasm | - | - | -
r_KLMA_20643_peptide_translation | 943 ATP + 1886 H2O + 943 GTP + 24 Val-tRNA(Val) + 32 Ile-tRNA(Ile) + 46 Leu-tRNA(Leu) + 4 Trp-tRNA(Trp) + 8 Met-tRNA(Met) + 6 Cys-tRNA(Cys) + 8 His-tRNA(His) + 17 Tyr-tRNA(Tyr) + 39 Ala-tRNA(Ala) + 29 Asn-tRNA(Asn) + 21 Gln-tRNA(Gln) + 31 Gly-tRNA(Gly) + 40 Lys-tRNA(Lys) + 20 Phe-tRNA(Phe) + 21 Pro-tRNA(Pro) + 36 Ser-tRNA(Ser) + 20 Thr-tRNA(Thr) + 22 Asp-tRNA(Asp) + 13 s_0428 + 34 s_0748 -> 1886 H+ + 943 ADP + 1886 phosphate + 943 GDP + 24 tRNA(Val), cytoplasmic + 32 tRNA(Ile), cytoplasmic + 46 tRNA(Leu), cytoplasmic + 4 tRNA(Trp), cytoplasmic + 8 tRNA(Met), cytoplasmic + 6 tRNA(Cys), cytoplasmic + 8 tRNA(His), cytoplasmic + 17 tRNA(Tyr), cytoplasmic + 39 tRNA(Ala), cytoplasmic + 29 tRNA(Asn), cytoplasmic + 21 tRNA(Gln), cytoplasmic + 31 tRNA(Gly), cytoplasmic + 40 tRNA(Lys), cytoplasmic + 20 tRNA(Phe), cytoplasmic + 21 tRNA(Pro), cytoplasmic + 36 tRNA(Ser), cytoplasmic + 20 tRNA(Thr), cytoplasmic + 22 tRNA(Asp), cytoplasmic + KLMA 20643 peptide + 13 s_1583 + 34 s_1591 | cytoplasm | - | - | -
r_KLMA_20644_peptide_translation | 3137 ATP + 6274 H2O + 3137 GTP + 88 Val-tRNA(Val) + 113 Ile-tRNA(Ile) + 157 Leu-tRNA(Leu) + 20 Trp-tRNA(Trp) + 51 Met-tRNA(Met) + 20 Cys-tRNA(Cys) + 26 His-tRNA(His) + 58 Tyr-tRNA(Tyr) + 94 Ala-tRNA(Ala) + 94 Asn-tRNA(Asn) + 56 Gln-tRNA(Gln) + 75 Gly-tRNA(Gly) + 107 Lys-tRNA(Lys) + 62 Phe-tRNA(Phe) + 49 Pro-tRNA(Pro) + 124 Ser-tRNA(Ser) + 98 Thr-tRNA(Thr) + 95 Asp-tRNA(Asp) + 77 s_0428 + 104 s_0748 -> 6274 H+ + 3137 ADP + 6274 phosphate + 3137 GDP + 88 tRNA(Val), cytoplasmic + 113 tRNA(Ile), cytoplasmic + 157 tRNA(Leu), cytoplasmic + 20 tRNA(Trp), cytoplasmic + 51 tRNA(Met), cytoplasmic + 20 tRNA(Cys), cytoplasmic + 26 tRNA(His), cytoplasmic + 58 tRNA(Tyr), cytoplasmic + 94 tRNA(Ala), cytoplasmic + 94 tRNA(Asn), cytoplasmic + 56 tRNA(Gln), cytoplasmic + 75 tRNA(Gly), cytoplasmic + 107 tRNA(Lys), cytoplasmic + 62 tRNA(Phe), cytoplasmic + 49 tRNA(Pro), cytoplasmic + 124 tRNA(Ser), cytoplasmic + 98 tRNA(Thr), cytoplasmic + 95 tRNA(Asp), cytoplasmic + KLMA 20644 peptide + 77 s_1583 + 104 s_1591 | cytoplasm | - | - | -
r_KLMA_20657_peptide_translation | 1669 ATP + 3338 H2O + 1669 GTP + 51 Val-tRNA(Val) + 56 Ile-tRNA(Ile) + 89 Leu-tRNA(Leu) + 17 Trp-tRNA(Trp) + 12 Met-tRNA(Met) + 6 Cys-tRNA(Cys) + 29 His-tRNA(His) + 38 Tyr-tRNA(Tyr) + 68 Ala-tRNA(Ala) + 25 Asn-tRNA(Asn) + 21 Gln-tRNA(Gln) + 53 Gly-tRNA(Gly) + 56 Lys-tRNA(Lys) + 51 Phe-tRNA(Phe) + 38 Pro-tRNA(Pro) + 64 Ser-tRNA(Ser) + 42 Thr-tRNA(Thr) + 44 Asp-tRNA(Asp) + 26 s_0428 + 48 s_0748 -> 3338 H+ + 1669 ADP + 3338 phosphate + 1669 GDP + 51 tRNA(Val), cytoplasmic + 56 tRNA(Ile), cytoplasmic + 89 tRNA(Leu), cytoplasmic + 17 tRNA(Trp), cytoplasmic + 12 tRNA(Met), cytoplasmic + 6 tRNA(Cys), cytoplasmic + 29 tRNA(His), cytoplasmic + 38 tRNA(Tyr), cytoplasmic + 68 tRNA(Ala), cytoplasmic + 25 tRNA(Asn), cytoplasmic + 21 tRNA(Gln), cytoplasmic + 53 tRNA(Gly), cytoplasmic + 56 tRNA(Lys), cytoplasmic + 51 tRNA(Phe), cytoplasmic + 38 tRNA(Pro), cytoplasmic + 64 tRNA(Ser), cytoplasmic + 42 tRNA(Thr), cytoplasmic + 44 tRNA(Asp), cytoplasmic + KLMA 20657 peptide + 26 s_1583 + 48 s_1591 | cytoplasm | - | - | -
r_KLMA_20665_peptide_translation | 1051 ATP + 2102 H2O + 1051 GTP + 36 Val-tRNA(Val) + 35 Ile-tRNA(Ile) + 59 Leu-tRNA(Leu) + 8 Met-tRNA(Met) + 8 Cys-tRNA(Cys) + 7 His-tRNA(His) + 29 Tyr-tRNA(Tyr) + 21 Ala-tRNA(Ala) + 32 Asn-tRNA(Asn) + 13 Gln-tRNA(Gln) + 29 Gly-tRNA(Gly) + 32 Lys-tRNA(Lys) + 22 Phe-tRNA(Phe) + 17 Pro-tRNA(Pro) + 46 Ser-tRNA(Ser) + 25 Thr-tRNA(Thr) + 37 Asp-tRNA(Asp) + 33 s_0428 + 36 s_0748 -> 2102 H+ + 1051 ADP + 2102 phosphate + 1051 GDP + 36 tRNA(Val), cytoplasmic + 35 tRNA(Ile), cytoplasmic + 59 tRNA(Leu), cytoplasmic + 8 tRNA(Met), cytoplasmic + 8 tRNA(Cys), cytoplasmic + 7 tRNA(His), cytoplasmic + 29 tRNA(Tyr), cytoplasmic + 21 tRNA(Ala), cytoplasmic + 32 tRNA(Asn), cytoplasmic + 13 tRNA(Gln), cytoplasmic + 29 tRNA(Gly), cytoplasmic + 32 tRNA(Lys), cytoplasmic + 22 tRNA(Phe), cytoplasmic + 17 tRNA(Pro), cytoplasmic + 46 tRNA(Ser), cytoplasmic + 25 tRNA(Thr), cytoplasmic + 37 tRNA(Asp), cytoplasmic + KLMA 20665 peptide + 33 s_1583 + 36 s_1591 | cytoplasm | - | - | -
r_KLMA_20672_peptide_translation | 1009 ATP + 2018 H2O + 1009 GTP + 48 Val-tRNA(Val) + 32 Ile-tRNA(Ile) + 38 Leu-tRNA(Leu) + 7 Trp-tRNA(Trp) + 9 Met-tRNA(Met) + 8 Cys-tRNA(Cys) + 8 His-tRNA(His) + 18 Tyr-tRNA(Tyr) + 40 Ala-tRNA(Ala) + 25 Asn-tRNA(Asn) + 21 Gln-tRNA(Gln) + 46 Gly-tRNA(Gly) + 34 Lys-tRNA(Lys) + 23 Phe-tRNA(Phe) + 23 Pro-tRNA(Pro) + 31 Ser-tRNA(Ser) + 30 Thr-tRNA(Thr) + 25 Asp-tRNA(Asp) + 8 s_0428 + 30 s_0748 -> 2018 H+ + 1009 ADP + 2018 phosphate + 1009 GDP + 48 tRNA(Val), cytoplasmic + 32 tRNA(Ile), cytoplasmic + 38 tRNA(Leu), cytoplasmic + 7 tRNA(Trp), cytoplasmic + 9 tRNA(Met), cytoplasmic + 8 tRNA(Cys), cytoplasmic + 8 tRNA(His), cytoplasmic + 18 tRNA(Tyr), cytoplasmic + 40 tRNA(Ala), cytoplasmic + 25 tRNA(Asn), cytoplasmic + 21 tRNA(Gln), cytoplasmic + 46 tRNA(Gly), cytoplasmic + 34 tRNA(Lys), cytoplasmic + 23 tRNA(Phe), cytoplasmic + 23 tRNA(Pro), cytoplasmic + 31 tRNA(Ser), cytoplasmic + 30 tRNA(Thr), cytoplasmic + 25 tRNA(Asp), cytoplasmic + KLMA 20672 peptide + 8 s_1583 + 30 s_1591 | cytoplasm | - | - | -
r_KLMA_20673_peptide_translation | 1005 ATP + 2010 H2O + 1005 GTP + 35 Val-tRNA(Val) + 36 Ile-tRNA(Ile) + 37 Leu-tRNA(Leu) + 6 Trp-tRNA(Trp) + 7 Met-tRNA(Met) + 6 Cys-tRNA(Cys) + 7 His-tRNA(His) + 19 Tyr-tRNA(Tyr) + 47 Ala-tRNA(Ala) + 25 Asn-tRNA(Asn) + 21 Gln-tRNA(Gln) + 38 Gly-tRNA(Gly) + 33 Lys-tRNA(Lys) + 28 Phe-tRNA(Phe) + 25 Pro-tRNA(Pro) + 44 Ser-tRNA(Ser) + 23 Thr-tRNA(Thr) + 24 Asp-tRNA(Asp) + 9 s_0428 + 32 s_0748 -> 2010 H+ + 1005 ADP + 2010 phosphate + 1005 GDP + 35 tRNA(Val), cytoplasmic + 36 tRNA(Ile), cytoplasmic + 37 tRNA(Leu), cytoplasmic + 6 tRNA(Trp), cytoplasmic + 7 tRNA(Met), cytoplasmic + 6 tRNA(Cys), cytoplasmic + 7 tRNA(His), cytoplasmic + 19 tRNA(Tyr), cytoplasmic + 47 tRNA(Ala), cytoplasmic + 25 tRNA(Asn), cytoplasmic + 21 tRNA(Gln), cytoplasmic + 38 tRNA(Gly), cytoplasmic + 33 tRNA(Lys), cytoplasmic + 28 tRNA(Phe), cytoplasmic + 25 tRNA(Pro), cytoplasmic + 44 tRNA(Ser), cytoplasmic + 23 tRNA(Thr), cytoplasmic + 24 tRNA(Asp), cytoplasmic + KLMA 20673 peptide + 9 s_1583 + 32 s_1591 | cytoplasm | - | - | -
r_KLMA_20679_peptide_translation | 1685 ATP + 3370 H2O + 1685 GTP + 44 Val-tRNA(Val) + 56 Ile-tRNA(Ile) + 61 Leu-tRNA(Leu) + 7 Trp-tRNA(Trp) + 17 Met-tRNA(Met) + 4 Cys-tRNA(Cys) + 22 His-tRNA(His) + 22 Tyr-tRNA(Tyr) + 43 Ala-tRNA(Ala) + 46 Asn-tRNA(Asn) + 22 Gln-tRNA(Gln) + 38 Gly-tRNA(Gly) + 55 Lys-tRNA(Lys) + 23 Phe-tRNA(Phe) + 51 Pro-tRNA(Pro) + 91 Ser-tRNA(Ser) + 55 Thr-tRNA(Thr) + 83 Asp-tRNA(Asp) + 37 s_0428 + 65 s_0748 -> 3370 H+ + 1685 ADP + 3370 phosphate + 1685 GDP + 44 tRNA(Val), cytoplasmic + 56 tRNA(Ile), cytoplasmic + 61 tRNA(Leu), cytoplasmic + 7 tRNA(Trp), cytoplasmic + 17 tRNA(Met), cytoplasmic + 4 tRNA(Cys), cytoplasmic + 22 tRNA(His), cytoplasmic + 22 tRNA(Tyr), cytoplasmic + 43 tRNA(Ala), cytoplasmic + 46 tRNA(Asn), cytoplasmic + 22 tRNA(Gln), cytoplasmic + 38 tRNA(Gly), cytoplasmic + 55 tRNA(Lys), cytoplasmic + 23 tRNA(Phe), cytoplasmic + 51 tRNA(Pro), cytoplasmic + 91 tRNA(Ser), cytoplasmic + 55 tRNA(Thr), cytoplasmic + 83 tRNA(Asp), cytoplasmic + KLMA 20679 peptide + 37 s_1583 + 65 s_1591 | cytoplasm | - | - | -
r_KLMA_20681_peptide_translation | 1259 ATP + 2518 H2O + 1259 GTP + 39 Val-tRNA(Val) + 55 Ile-tRNA(Ile) + 76 Leu-tRNA(Leu) + 3 Trp-tRNA(Trp) + 7 Met-tRNA(Met) + 13 Cys-tRNA(Cys) + 10 His-tRNA(His) + 14 Tyr-tRNA(Tyr) + 40 Ala-tRNA(Ala) + 26 Asn-tRNA(Asn) + 17 Gln-tRNA(Gln) + 49 Gly-tRNA(Gly) + 19 Lys-tRNA(Lys) + 43 Phe-tRNA(Phe) + 43 Pro-tRNA(Pro) + 62 Ser-tRNA(Ser) + 40 Thr-tRNA(Thr) + 28 Asp-tRNA(Asp) + 25 s_0428 + 20 s_0748 -> 2518 H+ + 1259 ADP + 2518 phosphate + 1259 GDP + 39 tRNA(Val), cytoplasmic + 55 tRNA(Ile), cytoplasmic + 76 tRNA(Leu), cytoplasmic + 3 tRNA(Trp), cytoplasmic + 7 tRNA(Met), cytoplasmic + 13 tRNA(Cys), cytoplasmic + 10 tRNA(His), cytoplasmic + 14 tRNA(Tyr), cytoplasmic + 40 tRNA(Ala), cytoplasmic + 26 tRNA(Asn), cytoplasmic + 17 tRNA(Gln), cytoplasmic + 49 tRNA(Gly), cytoplasmic + 19 tRNA(Lys), cytoplasmic + 43 tRNA(Phe), cytoplasmic + 43 tRNA(Pro), cytoplasmic + 62 tRNA(Ser), cytoplasmic + 40 tRNA(Thr), cytoplasmic + 28 tRNA(Asp), cytoplasmic + KLMA 20681 peptide + 25 s_1583 + 20 s_1591 | cytoplasm | - | - | -
r_KLMA_20687_peptide_translation | 807 ATP + 1614 H2O + 807 GTP + 20 Val-tRNA(Val) + 35 Ile-tRNA(Ile) + 64 Leu-tRNA(Leu) + 9 Trp-tRNA(Trp) + 8 Met-tRNA(Met) + 7 Cys-tRNA(Cys) + 9 His-tRNA(His) + 24 Tyr-tRNA(Tyr) + 26 Ala-tRNA(Ala) + 20 Asn-tRNA(Asn) + 10 Gln-tRNA(Gln) + 17 Gly-tRNA(Gly) + 20 Lys-tRNA(Lys) + 41 Phe-tRNA(Phe) + 14 Pro-tRNA(Pro) + 22 Ser-tRNA(Ser) + 21 Thr-tRNA(Thr) + 12 Asp-tRNA(Asp) + 13 s_0428 + 11 s_0748 -> 1614 H+ + 807 ADP + 1614 phosphate + 807 GDP + 20 tRNA(Val), cytoplasmic + 35 tRNA(Ile), cytoplasmic + 64 tRNA(Leu), cytoplasmic + 9 tRNA(Trp), cytoplasmic + 8 tRNA(Met), cytoplasmic + 7 tRNA(Cys), cytoplasmic + 9 tRNA(His), cytoplasmic + 24 tRNA(Tyr), cytoplasmic + 26 tRNA(Ala), cytoplasmic + 20 tRNA(Asn), cytoplasmic + 10 tRNA(Gln), cytoplasmic + 17 tRNA(Gly), cytoplasmic + 20 tRNA(Lys), cytoplasmic + 41 tRNA(Phe), cytoplasmic + 14 tRNA(Pro), cytoplasmic + 22 tRNA(Ser), cytoplasmic + 21 tRNA(Thr), cytoplasmic + 12 tRNA(Asp), cytoplasmic + KLMA 20687 peptide + 13 s_1583 + 11 s_1591 | cytoplasm | - | - | -
r_KLMA_20690_peptide_translation | 1187 ATP + 2374 H2O + 1187 GTP + 55 Val-tRNA(Val) + 37 Ile-tRNA(Ile) + 77 Leu-tRNA(Leu) + 5 Trp-tRNA(Trp) + 8 Met-tRNA(Met) + 8 Cys-tRNA(Cys) + 10 His-tRNA(His) + 19 Tyr-tRNA(Tyr) + 48 Ala-tRNA(Ala) + 39 Asn-tRNA(Asn) + 16 Gln-tRNA(Gln) + 43 Gly-tRNA(Gly) + 19 Lys-tRNA(Lys) + 26 Phe-tRNA(Phe) + 30 Pro-tRNA(Pro) + 59 Ser-tRNA(Ser) + 35 Thr-tRNA(Thr) + 29 Asp-tRNA(Asp) + 14 s_0428 + 16 s_0748 -> 2374 H+ + 1187 ADP + 2374 phosphate + 1187 GDP + 55 tRNA(Val), cytoplasmic + 37 tRNA(Ile), cytoplasmic + 77 tRNA(Leu), cytoplasmic + 5 tRNA(Trp), cytoplasmic + 8 tRNA(Met), cytoplasmic + 8 tRNA(Cys), cytoplasmic + 10 tRNA(His), cytoplasmic + 19 tRNA(Tyr), cytoplasmic + 48 tRNA(Ala), cytoplasmic + 39 tRNA(Asn), cytoplasmic + 16 tRNA(Gln), cytoplasmic + 43 tRNA(Gly), cytoplasmic + 19 tRNA(Lys), cytoplasmic + 26 tRNA(Phe), cytoplasmic + 30 tRNA(Pro), cytoplasmic + 59 tRNA(Ser), cytoplasmic + 35 tRNA(Thr), cytoplasmic + 29 tRNA(Asp), cytoplasmic + KLMA 20690 peptide + 14 s_1583 + 16 s_1591 | cytoplasm | - | - | -
r_KLMA_20691_peptide_translation | 1361 ATP + 2722 H2O + 1361 GTP + 58 Val-tRNA(Val) + 43 Ile-tRNA(Ile) + 49 Leu-tRNA(Leu) + 2 Trp-tRNA(Trp) + 14 Met-tRNA(Met) + Cys-tRNA(Cys) + 8 His-tRNA(His) + 16 Tyr-tRNA(Tyr) + 67 Ala-tRNA(Ala) + 35 Asn-tRNA(Asn) + 23 Gln-tRNA(Gln) + 48 Gly-tRNA(Gly) + 56 Lys-tRNA(Lys) + 27 Phe-tRNA(Phe) + 17 Pro-tRNA(Pro) + 37 Ser-tRNA(Ser) + 43 Thr-tRNA(Thr) + 50 Asp-tRNA(Asp) + 23 s_0428 + 63 s_0748 -> 2722 H+ + 1361 ADP + 2722 phosphate + 1361 GDP + 58 tRNA(Val), cytoplasmic + 43 tRNA(Ile), cytoplasmic + 49 tRNA(Leu), cytoplasmic + 2 tRNA(Trp), cytoplasmic + 14 tRNA(Met), cytoplasmic + tRNA(Cys), cytoplasmic + 8 tRNA(His), cytoplasmic + 16 tRNA(Tyr), cytoplasmic + 67 tRNA(Ala), cytoplasmic + 35 tRNA(Asn), cytoplasmic + 23 tRNA(Gln), cytoplasmic + 48 tRNA(Gly), cytoplasmic + 56 tRNA(Lys), cytoplasmic + 27 tRNA(Phe), cytoplasmic + 17 tRNA(Pro), cytoplasmic + 37 tRNA(Ser), cytoplasmic + 43 tRNA(Thr), cytoplasmic + 50 tRNA(Asp), cytoplasmic + KLMA 20691 peptide + 23 s_1583 + 63 s_1591 | cytoplasm | - | - | -
r_KLMA_20722_peptide_translation | 885 ATP + 1770 H2O + 885 GTP + 28 Val-tRNA(Val) + 31 Ile-tRNA(Ile) + 54 Leu-tRNA(Leu) + 3 Trp-tRNA(Trp) + 11 Met-tRNA(Met) + 6 Cys-tRNA(Cys) + 13 His-tRNA(His) + 20 Tyr-tRNA(Tyr) + 28 Ala-tRNA(Ala) + 15 Asn-tRNA(Asn) + 16 Gln-tRNA(Gln) + 16 Gly-tRNA(Gly) + 39 Lys-tRNA(Lys) + 24 Phe-tRNA(Phe) + 15 Pro-tRNA(Pro) + 24 Ser-tRNA(Ser) + 20 Thr-tRNA(Thr) + 25 Asp-tRNA(Asp) + 15 s_0428 + 39 s_0748 -> 1770 H+ + 885 ADP + 1770 phosphate + 885 GDP + 28 tRNA(Val), cytoplasmic + 31 tRNA(Ile), cytoplasmic + 54 tRNA(Leu), cytoplasmic + 3 tRNA(Trp), cytoplasmic + 11 tRNA(Met), cytoplasmic + 6 tRNA(Cys), cytoplasmic + 13 tRNA(His), cytoplasmic + 20 tRNA(Tyr), cytoplasmic + 28 tRNA(Ala), cytoplasmic + 15 tRNA(Asn), cytoplasmic + 16 tRNA(Gln), cytoplasmic + 16 tRNA(Gly), cytoplasmic + 39 tRNA(Lys), cytoplasmic + 24 tRNA(Phe), cytoplasmic + 15 tRNA(Pro), cytoplasmic + 24 tRNA(Ser), cytoplasmic + 20 tRNA(Thr), cytoplasmic + 25 tRNA(Asp), cytoplasmic + KLMA 20722 peptide + 15 s_1583 + 39 s_1591 | cytoplasm | - | - | -
r_KLMA_20731_peptide_translation | 395 ATP + 790 H2O + 395 GTP + 10 Val-tRNA(Val) + 8 Ile-tRNA(Ile) + 13 Leu-tRNA(Leu) + 10 Met-tRNA(Met) + 5 Cys-tRNA(Cys) + His-tRNA(His) + 8 Tyr-tRNA(Tyr) + 20 Ala-tRNA(Ala) + 9 Asn-tRNA(Asn) + 10 Gln-tRNA(Gln) + 23 Gly-tRNA(Gly) + 12 Lys-tRNA(Lys) + 11 Phe-tRNA(Phe) + 13 Pro-tRNA(Pro) + 12 Ser-tRNA(Ser) + 9 Thr-tRNA(Thr) + 10 Asp-tRNA(Asp) + 5 s_0428 + 8 s_0748 -> 790 H+ + 395 ADP + 790 phosphate + 395 GDP + 10 tRNA(Val), cytoplasmic + 8 tRNA(Ile), cytoplasmic + 13 tRNA(Leu), cytoplasmic + 10 tRNA(Met), cytoplasmic + 5 tRNA(Cys), cytoplasmic + tRNA(His), cytoplasmic + 8 tRNA(Tyr), cytoplasmic + 20 tRNA(Ala), cytoplasmic + 9 tRNA(Asn), cytoplasmic + 10 tRNA(Gln), cytoplasmic + 23 tRNA(Gly), cytoplasmic + 12 tRNA(Lys), cytoplasmic + 11 tRNA(Phe), cytoplasmic + 13 tRNA(Pro), cytoplasmic + 12 tRNA(Ser), cytoplasmic + 9 tRNA(Thr), cytoplasmic + 10 tRNA(Asp), cytoplasmic + KLMA 20731 peptide + 5 s_1583 + 8 s_1591 | cytoplasm | - | - | -
r_KLMA_20734_peptide_translation | 2071 ATP + 4142 H2O + 2071 GTP + 58 Val-tRNA(Val) + 71 Ile-tRNA(Ile) + 120 Leu-tRNA(Leu) + 6 Trp-tRNA(Trp) + 14 Met-tRNA(Met) + 6 Cys-tRNA(Cys) + 19 His-tRNA(His) + 46 Tyr-tRNA(Tyr) + 45 Ala-tRNA(Ala) + 72 Asn-tRNA(Asn) + 40 Gln-tRNA(Gln) + 55 Gly-tRNA(Gly) + 83 Lys-tRNA(Lys) + 56 Phe-tRNA(Phe) + 35 Pro-tRNA(Pro) + 97 Ser-tRNA(Ser) + 55 Thr-tRNA(Thr) + 65 Asp-tRNA(Asp) + 29 s_0428 + 63 s_0748 -> 4142 H+ + 2071 ADP + 4142 phosphate + 2071 GDP + 58 tRNA(Val), cytoplasmic + 71 tRNA(Ile), cytoplasmic + 120 tRNA(Leu), cytoplasmic + 6 tRNA(Trp), cytoplasmic + 14 tRNA(Met), cytoplasmic + 6 tRNA(Cys), cytoplasmic + 19 tRNA(His), cytoplasmic + 46 tRNA(Tyr), cytoplasmic + 45 tRNA(Ala), cytoplasmic + 72 tRNA(Asn), cytoplasmic + 40 tRNA(Gln), cytoplasmic + 55 tRNA(Gly), cytoplasmic + 83 tRNA(Lys), cytoplasmic + 56 tRNA(Phe), cytoplasmic + 35 tRNA(Pro), cytoplasmic + 97 tRNA(Ser), cytoplasmic + 55 tRNA(Thr), cytoplasmic + 65 tRNA(Asp), cytoplasmic + KLMA 20734 peptide + 29 s_1583 + 63 s_1591 | cytoplasm | - | - | -
r_KLMA_20751_peptide_translation | 1037 ATP + 2074 H2O + 1037 GTP + 38 Val-tRNA(Val) + 21 Ile-tRNA(Ile) + 46 Leu-tRNA(Leu) + 8 Trp-tRNA(Trp) + 14 Met-tRNA(Met) + 7 Cys-tRNA(Cys) + 18 His-tRNA(His) + 18 Tyr-tRNA(Tyr) + 17 Ala-tRNA(Ala) + 35 Asn-tRNA(Asn) + 22 Gln-tRNA(Gln) + 33 Gly-tRNA(Gly) + 33 Lys-tRNA(Lys) + 28 Phe-tRNA(Phe) + 29 Pro-tRNA(Pro) + 40 Ser-tRNA(Ser) + 29 Thr-tRNA(Thr) + 25 Asp-tRNA(Asp) + 25 s_0428 + 32 s_0748 -> 2074 H+ + 1037 ADP + 2074 phosphate + 1037 GDP + 38 tRNA(Val), cytoplasmic + 21 tRNA(Ile), cytoplasmic + 46 tRNA(Leu), cytoplasmic + 8 tRNA(Trp), cytoplasmic + 14 tRNA(Met), cytoplasmic + 7 tRNA(Cys), cytoplasmic + 18 tRNA(His), cytoplasmic + 18 tRNA(Tyr), cytoplasmic + 17 tRNA(Ala), cytoplasmic + 35 tRNA(Asn), cytoplasmic + 22 tRNA(Gln), cytoplasmic + 33 tRNA(Gly), cytoplasmic + 33 tRNA(Lys), cytoplasmic + 28 tRNA(Phe), cytoplasmic + 29 tRNA(Pro), cytoplasmic + 40 tRNA(Ser), cytoplasmic + 29 tRNA(Thr), cytoplasmic + 25 tRNA(Asp), cytoplasmic + KLMA 20751 peptide + 25 s_1583 + 32 s_1591 | cytoplasm | - | - | -
r_KLMA_20752_peptide_translation | 643 ATP + 1286 H2O + 643 GTP + 29 Val-tRNA(Val) + 16 Ile-tRNA(Ile) + 31 Leu-tRNA(Leu) + 3 Trp-tRNA(Trp) + 9 Met-tRNA(Met) + 16 Cys-tRNA(Cys) + 6 His-tRNA(His) + 10 Tyr-tRNA(Tyr) + 21 Ala-tRNA(Ala) + 14 Asn-tRNA(Asn) + 10 Gln-tRNA(Gln) + 18 Gly-tRNA(Gly) + 19 Lys-tRNA(Lys) + 4 Phe-tRNA(Phe) + 9 Pro-tRNA(Pro) + 22 Ser-tRNA(Ser) + 17 Thr-tRNA(Thr) + 22 Asp-tRNA(Asp) + 24 s_0428 + 21 s_0748 -> 1286 H+ + 643 ADP + 1286 phosphate + 643 GDP + 29 tRNA(Val), cytoplasmic + 16 tRNA(Ile), cytoplasmic + 31 tRNA(Leu), cytoplasmic + 3 tRNA(Trp), cytoplasmic + 9 tRNA(Met), cytoplasmic + 16 tRNA(Cys), cytoplasmic + 6 tRNA(His), cytoplasmic + 10 tRNA(Tyr), cytoplasmic + 21 tRNA(Ala), cytoplasmic + 14 tRNA(Asn), cytoplasmic + 10 tRNA(Gln), cytoplasmic + 18 tRNA(Gly), cytoplasmic + 19 tRNA(Lys), cytoplasmic + 4 tRNA(Phe), cytoplasmic + 9 tRNA(Pro), cytoplasmic + 22 tRNA(Ser), cytoplasmic + 17 tRNA(Thr), cytoplasmic + 22 tRNA(Asp), cytoplasmic + KLMA 20752 peptide + 24 s_1583 + 21 s_1591 | cytoplasm | - | - | -
r_KLMA_20753_peptide_translation | 529 ATP + 1058 H2O + 529 GTP + 15 Val-tRNA(Val) + 18 Ile-tRNA(Ile) + 27 Leu-tRNA(Leu) + 2 Trp-tRNA(Trp) + 5 Met-tRNA(Met) + 5 Cys-tRNA(Cys) + 5 His-tRNA(His) + 6 Tyr-tRNA(Tyr) + 12 Ala-tRNA(Ala) + 13 Asn-tRNA(Asn) + 11 Gln-tRNA(Gln) + 18 Gly-tRNA(Gly) + 20 Lys-tRNA(Lys) + 14 Phe-tRNA(Phe) + 21 Pro-tRNA(Pro) + 18 Ser-tRNA(Ser) + 14 Thr-tRNA(Thr) + 15 Asp-tRNA(Asp) + 8 s_0428 + 17 s_0748 -> 1058 H+ + 529 ADP + 1058 phosphate + 529 GDP + 15 tRNA(Val), cytoplasmic + 18 tRNA(Ile), cytoplasmic + 27 tRNA(Leu), cytoplasmic + 2 tRNA(Trp), cytoplasmic + 5 tRNA(Met), cytoplasmic + 5 tRNA(Cys), cytoplasmic + 5 tRNA(His), cytoplasmic + 6 tRNA(Tyr), cytoplasmic + 12 tRNA(Ala), cytoplasmic + 13 tRNA(Asn), cytoplasmic + 11 tRNA(Gln), cytoplasmic + 18 tRNA(Gly), cytoplasmic + 20 tRNA(Lys), cytoplasmic + 14 tRNA(Phe), cytoplasmic + 21 tRNA(Pro), cytoplasmic + 18 tRNA(Ser), cytoplasmic + 14 tRNA(Thr), cytoplasmic + 15 tRNA(Asp), cytoplasmic + KLMA 20753 peptide + 8 s_1583 + 17 s_1591 | cytoplasm | - | - | -
r_KLMA_20766_peptide_translation | 989 ATP + 1978 H2O + 989 GTP + 33 Val-tRNA(Val) + 35 Ile-tRNA(Ile) + 48 Leu-tRNA(Leu) + 19 Trp-tRNA(Trp) + 15 Met-tRNA(Met) + 12 Cys-tRNA(Cys) + 11 His-tRNA(His) + 14 Tyr-tRNA(Tyr) + 49 Ala-tRNA(Ala) + 17 Asn-tRNA(Asn) + 7 Gln-tRNA(Gln) + 55 Gly-tRNA(Gly) + 16 Lys-tRNA(Lys) + 24 Phe-tRNA(Phe) + 23 Pro-tRNA(Pro) + 31 Ser-tRNA(Ser) + 38 Thr-tRNA(Thr) + 18 Asp-tRNA(Asp) + 13 s_0428 + 16 s_0748 -> 1978 H+ + 989 ADP + 1978 phosphate + 989 GDP + 33 tRNA(Val), cytoplasmic + 35 tRNA(Ile), cytoplasmic + 48 tRNA(Leu), cytoplasmic + 19 tRNA(Trp), cytoplasmic + 15 tRNA(Met), cytoplasmic + 12 tRNA(Cys), cytoplasmic + 11 tRNA(His), cytoplasmic + 14 tRNA(Tyr), cytoplasmic + 49 tRNA(Ala), cytoplasmic + 17 tRNA(Asn), cytoplasmic + 7 tRNA(Gln), cytoplasmic + 55 tRNA(Gly), cytoplasmic + 16 tRNA(Lys), cytoplasmic + 24 tRNA(Phe), cytoplasmic + 23 tRNA(Pro), cytoplasmic + 31 tRNA(Ser), cytoplasmic + 38 tRNA(Thr), cytoplasmic + 18 tRNA(Asp), cytoplasmic + KLMA 20766 peptide + 13 s_1583 + 16 s_1591 | cytoplasm | - | - | -
r_KLMA_20768_peptide_translation | 313 ATP + 626 H2O + 313 GTP + 15 Val-tRNA(Val) + 12 Ile-tRNA(Ile) + 12 Leu-tRNA(Leu) + Trp-tRNA(Trp) + 5 Met-tRNA(Met) + 5 Cys-tRNA(Cys) + 5 His-tRNA(His) + 7 Tyr-tRNA(Tyr) + 8 Ala-tRNA(Ala) + 4 Asn-tRNA(Asn) + 5 Gln-tRNA(Gln) + 15 Gly-tRNA(Gly) + 15 Lys-tRNA(Lys) + 4 Phe-tRNA(Phe) + Pro-tRNA(Pro) + 9 Ser-tRNA(Ser) + 6 Thr-tRNA(Thr) + 9 Asp-tRNA(Asp) + 6 s_0428 + 12 s_0748 -> 626 H+ + 313 ADP + 626 phosphate + 313 GDP + 15 tRNA(Val), cytoplasmic + 12 tRNA(Ile), cytoplasmic + 12 tRNA(Leu), cytoplasmic + tRNA(Trp), cytoplasmic + 5 tRNA(Met), cytoplasmic + 5 tRNA(Cys), cytoplasmic + 5 tRNA(His), cytoplasmic + 7 tRNA(Tyr), cytoplasmic + 8 tRNA(Ala), cytoplasmic + 4 tRNA(Asn), cytoplasmic + 5 tRNA(Gln), cytoplasmic + 15 tRNA(Gly), cytoplasmic + 15 tRNA(Lys), cytoplasmic + 4 tRNA(Phe), cytoplasmic + tRNA(Pro), cytoplasmic + 9 tRNA(Ser), cytoplasmic + 6 tRNA(Thr), cytoplasmic + 9 tRNA(Asp), cytoplasmic + KLMA 20768 peptide + 6 s_1583 + 12 s_1591 | cytoplasm | - | - | -
r_KLMA_20774_peptide_translation | 733 ATP + 1466 H2O + 733 GTP + 22 Val-tRNA(Val) + 20 Ile-tRNA(Ile) + 37 Leu-tRNA(Leu) + 5 Trp-tRNA(Trp) + 5 Met-tRNA(Met) + 4 Cys-tRNA(Cys) + 8 His-tRNA(His) + 20 Tyr-tRNA(Tyr) + 19 Ala-tRNA(Ala) + 10 Asn-tRNA(Asn) + 13 Gln-tRNA(Gln) + 32 Gly-tRNA(Gly) + 23 Lys-tRNA(Lys) + 15 Phe-tRNA(Phe) + 19 Pro-tRNA(Pro) + 26 Ser-tRNA(Ser) + 18 Thr-tRNA(Thr) + 22 Asp-tRNA(Asp) + 24 s_0428 + 24 s_0748 -> 1466 H+ + 733 ADP + 1466 phosphate + 733 GDP + 22 tRNA(Val), cytoplasmic + 20 tRNA(Ile), cytoplasmic + 37 tRNA(Leu), cytoplasmic + 5 tRNA(Trp), cytoplasmic + 5 tRNA(Met), cytoplasmic + 4 tRNA(Cys), cytoplasmic + 8 tRNA(His), cytoplasmic + 20 tRNA(Tyr), cytoplasmic + 19 tRNA(Ala), cytoplasmic + 10 tRNA(Asn), cytoplasmic + 13 tRNA(Gln), cytoplasmic + 32 tRNA(Gly), cytoplasmic + 23 tRNA(Lys), cytoplasmic + 15 tRNA(Phe), cytoplasmic + 19 tRNA(Pro), cytoplasmic + 26 tRNA(Ser), cytoplasmic + 18 tRNA(Thr), cytoplasmic + 22 tRNA(Asp), cytoplasmic + KLMA 20774 peptide + 24 s_1583 + 24 s_1591 | cytoplasm | - | - | -
r_KLMA_20779_peptide_translation | 455 ATP + 910 H2O + 455 GTP + 13 Val-tRNA(Val) + 10 Ile-tRNA(Ile) + 26 Leu-tRNA(Leu) + 3 Trp-tRNA(Trp) + 6 Met-tRNA(Met) + 5 Cys-tRNA(Cys) + 4 His-tRNA(His) + 7 Tyr-tRNA(Tyr) + 10 Ala-tRNA(Ala) + 7 Asn-tRNA(Asn) + 11 Gln-tRNA(Gln) + 12 Gly-tRNA(Gly) + 17 Lys-tRNA(Lys) + 9 Phe-tRNA(Phe) + 18 Pro-tRNA(Pro) + 16 Ser-tRNA(Ser) + 15 Thr-tRNA(Thr) + 14 Asp-tRNA(Asp) + 11 s_0428 + 13 s_0748 -> 910 H+ + 455 ADP + 910 phosphate + 455 GDP + 13 tRNA(Val), cytoplasmic + 10 tRNA(Ile), cytoplasmic + 26 tRNA(Leu), cytoplasmic + 3 tRNA(Trp), cytoplasmic + 6 tRNA(Met), cytoplasmic + 5 tRNA(Cys), cytoplasmic + 4 tRNA(His), cytoplasmic + 7 tRNA(Tyr), cytoplasmic + 10 tRNA(Ala), cytoplasmic + 7 tRNA(Asn), cytoplasmic + 11 tRNA(Gln), cytoplasmic + 12 tRNA(Gly), cytoplasmic + 17 tRNA(Lys), cytoplasmic + 9 tRNA(Phe), cytoplasmic + 18 tRNA(Pro), cytoplasmic + 16 tRNA(Ser), cytoplasmic + 15 tRNA(Thr), cytoplasmic + 14 tRNA(Asp), cytoplasmic + KLMA 20779 peptide + 11 s_1583 + 13 s_1591 | cytoplasm | - | - | -